Alanine and Aspartate Metabolism in Escherichia coli str. K-12 substr. MG1655
Subsystem of ijo1366_reduced (dmccloskey/SBaaS), a genome-scale metabolic model of Escherichia coli str. K-12 substr. MG1655. It holds 12 reactions and 12 genes.

1. L-asparaginase (ASNNpp), EC 3.5.1.1, 3.5.1.38, 3.5.5.4
   L-Asparagine + H2O → Ammonium + L-Aspartate  (periplasm)
   Genes: ansB [b2957] Closed in the default model.

2. alanine racemase (ALAR), EC 5.1.1.1
   L-Alanine → D-Alanine  (cytoplasm)
   Genes: dadX [b1190] or alr [b4053]

3. D-Amino acid dehydrogenase (DAAD), EC 1.4.99.1
   FAD + D-Alanine + H2O → Pyruvate + FADH2 + Ammonium  (cytoplasm)
   Genes: dadA [b1189]

4. ALATA_L_reverse
   Pyruvate + L-Glutamate → L-Alanine + 2-Oxoglutarate  (cytoplasm)
   Genes: alaA [b2290] or alaC [b2379]

5. L-alanine transaminase (ALATA_L), EC 2.6.1.2
   2-Oxoglutarate + L-Alanine → Pyruvate + L-Glutamate  (cytoplasm)
   Genes: alaA [b2290] or alaC [b2379]

6. ASPTA_reverse
   Oxaloacetate + L-Glutamate → L-Aspartate + 2-Oxoglutarate  (cytoplasm)
   Genes: aspC [b0928]

7. aspartate transaminase (ASPTA), EC 2.6.1.1
   L-Aspartate + 2-Oxoglutarate → Oxaloacetate + L-Glutamate  (cytoplasm)
   Genes: aspC [b0928]

8. asparagine synthase (glutamine-hydrolysing) (ASNS1), EC 6.3.5.4
   L-Aspartate + H2O + ATP + L-Glutamine → L-Asparagine + Diphosphate + H+ + AMP + L-Glutamate  (cytoplasm)
   Genes: asnB [b0674]

9. L-asparaginase (ASNN), EC 3.5.1.1, 3.5.1.38, 3.5.5.4
   L-Asparagine + H2O → L-Aspartate + Ammonium  (cytoplasm)
   Genes: ansA [b1767] or iaaA [b0828]

10. asparagine synthetase (ASNS2), EC 6.3.1.1, 6.3.5.4
   L-Aspartate + Ammonium + ATP → L-Asparagine + AMP + H+ + Diphosphate  (cytoplasm)
   Genes: asnA [b3744]

11. L-aspartase (ASPT), EC 4.3.1.1
   L-Aspartate → Ammonium + Fumarate  (cytoplasm)
   Genes: aspA [b4139]

12. ALAR_reverse
   D-Alanine → L-Alanine  (cytoplasm)
   Genes: dadX [b1190] or alr [b4053]